iSynCJ816-mmc12 (knicos/GEM-VIS): Pentose phosphate pathway
Organism: Synechocystis sp. PCC 6803
18 reactions and 13 genes.

reaction | equation | compartment | EC | gene rule | PMID
glucose 6-phosphate dehydrogenase | D-Glucose 6-phosphate + NADP+ -> D-Glucono-1,5-lactone 6-phosphate + H+ + NADPH | cytosol | 1.1.1.49 | slr1843 | -
6-phosphogluconolactonase | D-Glucono-1,5-lactone 6-phosphate + H2O -> 6-Phospho-D-gluconate + H+ | cytosol | 3.1.1.31 | sll1479 | -
phosphogluconate dehydrogenase | 6-Phospho-D-gluconate + NADP+ -> CO2 + NADPH + D-Ribulose 5-phosphate | cytosol | 1.1.1.44 | sll0329 | -
ribose-5-phosphate isomerase | D-Ribose 5-phosphate <-> D-Ribulose 5-phosphate | cytosol | 5.3.1.6 | slr0194 or ssl2153 | -
ribulose 5-phosphate 3-epimerase | D-Ribulose 5-phosphate <-> D-Xylulose 5-phosphate | cytosol | 5.1.3.1 | sll0807 | -
transketolase | D-Ribose 5-phosphate + D-Xylulose 5-phosphate <-> D-Glyceraldehyde 3-phosphate + Sedoheptulose 7-phosphate | cytosol | 2.2.1.1 | sll1070 | -
transketolase(2) | D-Erythrose 4-phosphate + D-Xylulose 5-phosphate <-> D-Fructose 6-phosphate + D-Glyceraldehyde 3-phosphate | cytosol | 2.2.1.1 | sll1070 | -
transaldolase | D-Glyceraldehyde 3-phosphate + Sedoheptulose 7-phosphate <-> D-Erythrose 4-phosphate + D-Fructose 6-phosphate | cytosol | 2.2.1.2 | slr1793 | -
D-erythrose 4-phosphate oxidoreductase (NAD) | D-Erythrose 4-phosphate + H2O + NAD+ -> 4-Phospho-D-erythronate + 2 H+ + NADH | cytosol | 1.2.1.72 | - | -
4-phospho-D-erythronate 2-oxidoreductase (NAD) | 4-Phospho-D-erythronate + NAD+ -> 2-Oxo-3-hydroxy-4-phosphobutanoate + H+ + NADH | cytosol | 1.1.1.290 | - | -
O-Phospho-4-hydroxy-L-threonine aminotransferase | 2-Oxoglutarate + O-Phospho-4-hydroxy-L-threonine <-> 2-Oxo-3-hydroxy-4-phosphobutanoate + L-Glutamate | cytosol | 2.6.1.52 | - | -
fructose-6-phosphate phosphoketolase | D-Fructose 6-phosphate + Orthophosphate -> Acetyl phosphate + D-Erythrose 4-phosphate + H2O | cytosol | 4.1.2.22 | sll0529 or slr0453 | -
deoxyribose-phosphate aldolase | 2-Deoxy-D-ribose 5-phosphate <-> Acetaldehyde + D-Glyceraldehyde 3-phosphate | cytosol | 4.1.2.4 | sll1776 | -
xylulose-5-phosphate phosphoketolase | Orthophosphate + D-Xylulose 5-phosphate -> Acetyl phosphate + D-Glyceraldehyde 3-phosphate + H2O | cytosol | 4.1.2.22 | sll0529 or slr0453 | -
Deoxyribokinase | ATP + Deoxyribose -> 2-Deoxy-D-ribose 5-phosphate + ADP + H+ | cytosol | 2.7.1.15 | - | -
phosphopentomutase | alpha-D-Ribose 1-phosphate <-> D-Ribose 5-phosphate | cytosol | 5.4.2.7 | sll1758 | -
phosphoribosylpyrophosphate synthetase | ATP + D-Ribose 5-phosphate <-> AMP + H+ + 5-Phospho-alpha-D-ribose 1-diphosphate | cytosol | 2.7.6.1 | sll0469 | -
ribokinase | ATP + D-Ribose -> ADP + H+ + D-Ribose 5-phosphate | cytosol | 2.7.1.15 | - | -